One subsystem of SRR9220388.asm1 (Gibbons-Lab/2021_microbiome_course_data), a genome-scale metabolic model of an organism or community that the file does not name: 3 reactions and 11 genes.
The model file names no subsystems; reactions are grouped by the subsystem or pathway that their identifiers have in BiGG, VMH, KEGG or MetaCyc, so a group may be only a fragment of its pathway.

- H+ [extracellular space] + Potassium [cytosol] => H+ [cytosol] + Potassium [extracellular space]. Potassium transport out via proton antiport, encoded by k141_786_26.
- Nitrite [cytosol] <=> Nitrite [extracellular space]. Nitrite transport, extracellular, encoded by k141_1012_117 or k141_1500_178 or k141_2212_30 or k141_2541_46 or k141_308_5.
- Zinc [extracellular space] => Zinc [cytosol]. Cation Diffusion Facilitator (Cdf) Tcdb:2.A.4.2.3, encoded by k141_1517_1 or k141_1797_47 or k141_1953_12 or k141_2177_66 or k141_2889_75.

Subsystem: Channel-type facilitator